One subsystem of ReBMSucc (HelgeMonsson/MasterThesis), a genome-scale metabolic model of Escherichia coli str. K-12 substr. MG1655: 15 reactions and 19 genes.
The model file names no subsystems; reactions are grouped by the subsystem or pathway that their identifiers have in BiGG, VMH, KEGG or MetaCyc, so a group may be only a fragment of its pathway.

1. Murein polymerizing transglycosylase
   2 Undecaprenyl-diphospho-N-acetylmuramoyl-(N-acetylglucosamine)-L-ala-D-glu-meso-2,6-diaminopimeloyl-D-ala-D-ala [cytosol] => 2 H+ [cytosol] + Two linked disacharide pentapeptide murein units (uncrosslinked, middle of chain) [periplasm] + 2 Undecaprenyl diphosphate [cytosol]
   Genes: (murJ and ftsW and mtgA) or (mrcA and murJ and ftsW) or (pbpC and murJ and ftsW) or (mrcB and murJ and ftsW)

2. Murein crosslinking transpeptidase 1A:(A2pm->D-ala) (periplasm)
   Two linked disacharide pentapeptide murein units (uncrosslinked, middle of chain) => D-Alanine + Two disacharide linked murein units, pentapeptide crosslinked tetrapeptide (A2pm->D-ala) (middle of chain)  (periplasm)
   Genes: (mrdA and ftsI and mrcA) or (mrdA and ftsI and mrcB)

3. Murein D,D-carboxypeptidase (murein5px4p) (periplasm), EC 3.4.16.4
   H2O + Two disacharide linked murein units, pentapeptide crosslinked tetrapeptide (A2pm->D-ala) (middle of chain) => D-Alanine + Two disacharide linked murein units, tetrapeptide corsslinked tetrapeptide (A2pm->D-ala) (middle of chain)  (periplasm)
   Genes: dacA or dacB or dacC or dacD or ampH or yfeW

4. Murein L,D-carboxypeptidase (murein5px4p) (periplasm), EC 3.4.17.13
   H2O + Two disacharide linked murein units, pentapeptide crosslinked tetrapeptide (A2pm->D-ala) (middle of chain) => D-Alanyl-D-alanine + Two disacharide linked murein units, tripeptide crosslinked tetrapeptide (A2pm->D-ala) (middle of chain)  (periplasm)
   Genes: ldtD or ldtA or ldtC or ldtE or ldtB

5. Murein crosslinking transpeptidase 1B:(A2pm->A2pm) (periplasm)
   Two linked disacharide pentapeptide murein units (uncrosslinked, middle of chain) => D-Alanyl-D-alanine + Two disacharide linked murein units, pentapeptide corsslinked tripeptide (A2pm->A2pm) (middle of chain)  (periplasm)
   Genes: ldtE or ldtD

6. Murein L,D-carboxypeptidase (murein5px3p) (periplasm), EC 3.4.17.13
   H2O + Two disacharide linked murein units, pentapeptide corsslinked tripeptide (A2pm->A2pm) (middle of chain) => D-Alanyl-D-alanine + Two disacharide linked murein units, tripeptide crosslinked tripeptide (A2pm->A2pm) (middle of chain)  (periplasm)
   Genes: ldtD or ldtA or ldtC or ldtE or ldtB

7. Murein D,D-carboxypeptidase (murein5p5p) (periplasm), EC 3.4.16.4
   H2O + Two linked disacharide pentapeptide murein units (uncrosslinked, middle of chain) => D-Alanine + Two linked disacharide pentapeptide and tetrapeptide murein units (uncrosslinked, middle of chain)  (periplasm)
   Genes: dacA or dacB or dacC or dacD or yfeW or ampH

8. Murein D,D-carboxypeptidase (murein5p4p) (periplasm), EC 3.4.16.4
   H2O + Two linked disacharide pentapeptide and tetrapeptide murein units (uncrosslinked, middle of chain) => D-Alanine + Two linked disacharide tetrapeptide murein units (uncrosslinked, middle of chain)  (periplasm)
   Genes: dacA or dacB or dacC or dacD or yfeW or ampH

9. Murein L,D-carboxypeptidase (murein4p4p) (periplasm), EC 3.4.17.13
   H2O + Two linked disacharide tetrapeptide murein units (uncrosslinked, middle of chain) => D-Alanine + Two linked disacharide tetrapeptide and tripeptide murein units (uncrosslinked, middle of chain)  (periplasm)
   Genes: ldtD or ldtA or ldtC or ldtE or ldtB

10. Murein L,D-carboxypeptidase (murein4p3p) (periplasm), EC 3.4.17.13
   H2O + Two linked disacharide tetrapeptide and tripeptide murein units (uncrosslinked, middle of chain) => D-Alanine + Two linked disacharide tripeptide murein units (uncrosslinked, middle of chain)  (periplasm)
   Genes: ldtC or ldtB or ldtA or ldtE or ldtD

11. Murein L,D-carboxypeptidase (murein5p5p) (periplasm), EC 3.4.17.13
   H2O + Two linked disacharide pentapeptide murein units (uncrosslinked, middle of chain) => D-Alanyl-D-alanine + Two linked disacharide pentapeptide and tripeptide murein units (uncrosslinked, middle of chain)  (periplasm)
   Genes: ldtC or ldtE or ldtB or ldtD or ldtA

12. Murein D,D-carboxypeptidase (murein5p3p) (periplasm), EC 3.4.16.4
   H2O + Two linked disacharide pentapeptide and tripeptide murein units (uncrosslinked, middle of chain) => D-Alanine + Two linked disacharide tetrapeptide and tripeptide murein units (uncrosslinked, middle of chain)  (periplasm)
   Genes: dacA or dacB or dacC or dacD or yfeW or ampH

13. Murein polymerizing transglycosylase 2 (three linked units)
   Two linked disacharide pentapeptide murein units (uncrosslinked, middle of chain) [periplasm] + Undecaprenyl-diphospho-N-acetylmuramoyl-(N-acetylglucosamine)-L-ala-D-glu-meso-2,6-diaminopimeloyl-D-ala-D-ala [cytosol] => H+ [cytosol] + Three linked disacharide pentapeptide murein units (uncrosslinked, middle of chain) [periplasm] + Undecaprenyl diphosphate [cytosol]
   Genes: (mrcB and murJ and ftsW) or (murJ and ftsW and mtgA) or (mrcA and murJ and ftsW) or (pbpC and murJ and ftsW)

14. Murein crosslinking transpeptidase 1A:(A2pm->D-ala) (periplasm)
   Three linked disacharide pentapeptide murein units (uncrosslinked, middle of chain) => 2 D-Alanine + Three disacharide linked murein units (pentapeptide crosslinked tetrapeptide (A2pm->D-ala) tetrapeptide corsslinked tetrapeptide (A2pm->D-ala)) (middle of chain)  (periplasm)
   Genes: (mrdA and ftsI and mrcA) or (mrdA and ftsI and mrcB)

15. Murein D,D-carboxypeptidase (murein5px4px4p) (periplasm), EC 3.4.16.4
   H2O + Three disacharide linked murein units (pentapeptide crosslinked tetrapeptide (A2pm->D-ala) tetrapeptide corsslinked tetrapeptide (A2pm->D-ala)) (middle of chain) => D-Alanine + Three disacharide linked murein units (tetrapeptide crosslinked tetrapeptide (A2pm->D-ala) & tetrapeptide corsslinked tetrapeptide (A2pm->D-ala)) (middle of chain)  (periplasm)
   Genes: dacA or dacB or dacC or dacD or yfeW or ampH

Genes: mrdA, ftsI, mrcA, mrcB, ldtE, ldtD, dacA, dacB, dacC, dacD, ampH, yfeW, ldtA, ldtC, ldtB, murJ, ftsW, mtgA, pbpC

Subsystem: Murein Biosynthesis